Salmonella_4 (cgj-tang/MAMBO_MCMC_run): Amino sugar and nucleotide sugar metabolism
Organism: an organism or community that the file does not name
13 reactions and 12 genes.
The model file names no subsystems; reactions are grouped by the subsystem or pathway that their identifiers have in BiGG, VMH, KEGG or MetaCyc, so a group may be only a fragment of its pathway.

1. Acetyl-CoA:D-glucosamine-1-phosphate N-acetyltransferase (rxn03638_c0), EC 2.3.1.157
   Acetyl-CoA + D-Glucosamine1-phosphate → CoA + H+ + N-Acetyl-D-glucosamine1-phosphate  (cytosol_0)
   Genes: (kb|g.1630.peg.2079) and (kb|g.1630.peg.2079)

2. UTP:N-acetyl-alpha-D-glucosamine-1-phosphate uridylyltransferase (rxn00293_c0), EC 2.7.7.23
   UTP + N-Acetyl-D-glucosamine1-phosphate ⇌ PPi + UDP-N-acetylglucosamine  (cytosol_0)
   Genes: (kb|g.1630.peg.2079) and (kb|g.1630.peg.2079)

3. Phosphoenolpyruvate:UDP-N-acetyl-D-glucosamine (rxn00461_c0), EC 2.5.1.7
   UDP-N-acetylglucosamine + Phosphoenolpyruvate ⇌ Phosphate + H+ + UDP-N-acetylglucosamine enolpyruvate  (cytosol_0)
   Genes: kb|g.1630.peg.2056

4. UDP-N-acetylmuramate:NADP+ oxidoreductase (rxn02285_c0), EC 1.1.1.158, 1.3.1.98
   NADP + UDP-MurNAc ⇌ NADPH + H+ + UDP-N-acetylglucosamine enolpyruvate  (cytosol_0)
   Genes: kb|g.1630.peg.2011

5. UDP-N-acetyl-D-glucosamine 4-epimerase (rxn00295_c0), EC 5.1.3.2, 5.1.3.7
   UDP-N-acetylglucosamine ⇌ UDP-N-acetyl-D-galactosamine  (cytosol_0)
   Genes: (kb|g.1630.peg.3546) or (kb|g.1630.peg.3546)

6. UDP-N-acetyl-D-glucosamine 2-epimerase (rxn00292_c0), EC 3.2.1.183, 5.1.3.14
   H2O + UDP-N-acetylglucosamine → UDP + N-Acetyl-D-mannosamine  (cytosol_0)
   Genes: kb|g.1630.peg.2172

7. N-Acetylneuraminate pyruvate-lyase (rxn01322_c0), EC 2.7.1.59, 4.1.3.3, 4.2.1.66
   Neu5Ac ⇌ Pyruvate + N-Acetyl-D-mannosamine  (cytosol_0)
   Genes: kb|g.1630.peg.2648

8. ATP:N-acyl-D-mannosamine 6-phosphotransferase (rxn01951_c0), EC 2.7.1.60
   ATP + N-Acetyl-D-mannosamine ⇌ ADP + N-Acetylmannosamine 6-phosphate  (cytosol_0)
   Genes: kb|g.1630.peg.2864

9. N-Acetyl-D-glucosamine 6-phosphate 2-epimerase (rxn01506_c0), EC 5.1.3.9
   N-Acetyl-D-glucosamine 6-phosphate ⇌ N-Acetylmannosamine 6-phosphate  (cytosol_0)
   Genes: (kb|g.1630.peg.2893) or (kb|g.1630.peg.3832)

10. UDP-N-acetyl-D-glucosamine 2-epimerase (rxn00297_c0), EC 5.1.3.14
   UDP-N-acetylglucosamine ⇌ UDP-N-acetyl-D-mannosamine  (cytosol_0)
   Genes: kb|g.1630.peg.2172

11. D-Glucosamine 1-phosphate 1,6-phosphomutase (rxn01485_c0), EC 5.4.2.10
   D-Glucosamine1-phosphate ⇌ D-Glucosamine phosphate  (cytosol_0)
   Genes: kb|g.1630.peg.2979

12. D-Glucosamine-6-phosphate ketol-isomerase(deaminating) (rxn00552_c0), EC 3.5.99.6
   H2O + D-Glucosamine phosphate → NH3 + D-fructose-6-phosphate  (cytosol_0)
   Genes: kb|g.1630.peg.3473

13. N-Acetyl-D-glucosamine-6-phosphate amidohydrolase (rxn01484_c0), EC 3.5.1.25
   H2O + N-Acetyl-D-glucosamine 6-phosphate ⇌ Acetate + D-Glucosamine phosphate  (cytosol_0)
   Genes: kb|g.1630.peg.3032